Pathway: Integrated stress response (ISR) signaling pathway - Candidatus Moranella endobia PCVAL
KEGG pathway meo04156
Organism: Candidatus Moranella endobia PCVAL (Prokaryotes > Bacteria > Enterobacteria > Moranella)
Genes are placed on KEGG's reference pathway by orthology. The organism may not use every step.
Only part of this genome's gene assignments is listed here.
Class: Cellular Processes > Cell growth and death

## Genes
- dnaK (MPC_395): molecular chaperone DnaK [K04043]
- groL (MPC_254): chaperonin GroEL [K04077; EC 5.6.1.7]
- trnM (MPC_060): tRNA Met [K14230]
- trnM (MPC_120): tRNA Met [K14230]
- trnM (MPC_139): tRNA Met [K14230]
